Streptomycin biosynthesis in Acinetobacter baumannii D1279779
Subsystem of Path2Models BMID000000142394, a genome-scale metabolic model of Acinetobacter baumannii D1279779. It holds 2 reactions and 2 genes.
The model assigns no subsystems; reactions are grouped by the KEGG pathway of their KEGG reaction, so a group may be only a fragment of its pathway. Arrows are two-way because the pipeline did not curate directions.

- H2O + 1D-myo-inositol 3-phosphate(2-) ⇌ myo-inositol + phosphate in the intracellular. 1D-myo-Inositol 3-phosphate phosphohydrolase (EC 3.1.3.25), encoded by ABD1_29920.
- beta-D-glucose 6-phosphate(2-) ⇌ alpha-D-glucose 1-phosphate(2-) in the intracellular. alpha-D-Glucose 1-phosphate 1,6-phosphomutase (EC 5.4.2.2, 5.4.2.5), encoded by ABD1_08330.